Organism: Mus musculus
Category: Metabolic

## Description
A triglyceride (TG, triacylglycerol, TAG, or triacylglyceride) is an ester derived from glycerol and three fatty acids. Triglycerides are the main constituents of body fat in humans and other animals, as well as vegetable fat. They are also present in the blood to enable the bidirectional transference of adipose fat and blood glucose from the liver, and are a major component of human skin oils (Wikipedia). De novo biosynthesis of triglycerides is also known as the phosphatidic acid pathway, and it is mainly associated with the liver and adipose tissue. All membrane-localized enzymes are coloured dark green in the image. First, dihydroxyacetone phosphate (or glycerone phosphate) from glycolysis is used by the cytosolic enzyme glycerol-3-phosphate dehydrogenase [NAD(+)] to synthesize sn-glycerol 3-phosphate. Second, the mitochondrial outer membrane enzyme glycerol-3-phosphate acyltransferase esterifies an acyl-group to the sn-1 position of sn-glycerol 3-phosphate to form 1-acyl-sn-glycerol 3-phosphate (lysophosphatidic acid or LPA). The next three steps are localized to the endoplasmic reticulum membrane. The enzyme 1-acyl-sn-glycerol-3-phosphate acyltransferase converts LPA into phosphatidic acid (1,2-diacyl-sn-glycerol 3-phosphate) by esterifying an acyl-group to the sn-2 position of the glycerol backbone. Next, magnesium-dependent phosphatidate phosphatase catalyzes the conversion of phosphatidic acid into diacylglycerol. Last, the enzyme diacylglycerol O-acyltransferase synthesizes triacylglycerol from diacylglycerol and a fatty acyl-CoA.

## Reactions and transport
1. NADH + Dihydroxyacetone phosphate + Hydrogen Ion => NAD + Glycerol 3-phosphate; catalyst: Glycerol-3-phosphate dehydrogenase [NAD(+)], cytoplasmic (Gpd1)
2. Eicosanoyl-CoA + Glycerol 3-phosphate => Coenzyme A + LPA(20:0/0:0); catalyst: Glycerol-3-phosphate acyltransferase 1, mitochondrial (Gpam)
3. Transport: LPA(20:0/0:0) [Mitochondrial Outer Membrane] => LPA(20:0/0:0) [Endoplasmic Reticulum Membrane]
4. Anteisoheptadecanoyl-CoA + LPA(20:0/0:0) => Coenzyme A + PA(20:0/a-17:0); catalyst: 1-acyl-sn-glycerol-3-phosphate acyltransferase beta (Agpat2)
5. Water + PA(20:0/a-17:0) => DG(20:0/a-17:0/0:0) + Phosphate; catalyst: Phosphatidate phosphatase LPIN1 (Lpin1)
6. Anteisoheptadecanoyl-CoA + DG(20:0/a-17:0/0:0) => Coenzyme A + TG(20:0/a-17:0/a-17:0); catalyst: Diacylglycerol O-acyltransferase 1 (Dgat1)

## Linked pathways
Glycolysis via Dihydroxyacetone phosphate

## Proteins
Diacylglycerol O-acyltransferase 1 (Dgat1, Q9Z2A7); Glycerol-3-phosphate acyltransferase 1, mitochondrial (Gpam, Q61586); Phosphatidate phosphatase LPIN1 (Lpin1, Q91ZP3); 1-acyl-sn-glycerol-3-phosphate acyltransferase beta (Agpat2, Q8K3K7); Glycerol-3-phosphate dehydrogenase [NAD(+)], cytoplasmic (Gpd1, P13707)

## Metabolites
Anteisoheptadecanoyl-CoA; Coenzyme A; DG(20:0/a-17:0/0:0); Dihydroxyacetone phosphate; Eicosanoyl-CoA; Glycerol 3-phosphate; Hydrogen Ion; LPA(20:0/0:0); NAD; NADH; PA(20:0/a-17:0); Phosphate; TG(20:0/a-17:0/a-17:0); Water

Pathway: De Novo Triacylglycerol Biosynthesis TG(20:0/a-17:0/a-17:0) (SMP0102004, PW103044)